Glycolysis/gluconeogenesis in Clostridium sporogenes ATCC 15579
Subsystem of AGORA2 Clostridium sporogenes ATCC 15579, a genome-scale metabolic model of Clostridium sporogenes ATCC 15579, version 2.01. It holds 33 reactions and 35 genes.

1. 6-phospho-beta-glucosidase, EC 3.2.1.86
   H2O + Salicin 6-phosphate → 2-(Hydroxymethyl)phenol + D-Glucose 6-phosphate  (cytosol)
   Genes: 6666666.58973.peg.2082 or 6666666.58973.peg.3720 or 6666666.58973.peg.208
   MetaNetX MNXR68225

2. alpha-D-Glucose 6-phosphate ketol-isomerase, EC 5.3.1.9
   D-Glucose 6-phosphate ⇌ beta-D-glucose 6-phosphate  (cytosol)
   Genes: 6666666.58973.peg.300
   MetaNetX MNXR69084

3. beta-D-Glucose 6-phosphate ketol-isomerase, EC 5.3.1.9
   beta-D-glucose 6-phosphate ⇌ D-Fructose 6-phosphate  (cytosol)
   Genes: 6666666.58973.peg.300
   MetaNetX MNXR82946

4. Phosphofructokinase, EC 2.7.1.11
   ATP + D-Fructose 6-phosphate → ADP + D-Fructose 1,6-bisphosphate + H+  (cytosol)
   Genes: 471871.7.179_22.peg
   MetaNetX MNXR102507

5. Fructose-Bisphosphate Aldolase, EC 4.1.2.13
   D-Fructose 1,6-bisphosphate ⇌ Dihydroxyacetone phosphate + Glyceraldehyde 3-phosphate  (cytosol)
   Genes: 471871.7.2742_5.peg
   Rhea 14732; KEGG R01068; MetaNetX MNXR99459

6. Triose-Phosphate Isomerase, EC 5.3.1.1
   Dihydroxyacetone phosphate ⇌ Glyceraldehyde 3-phosphate  (cytosol)
   Genes: 471871.7.2707_45.peg
   KEGG R01015; MetaNetX MNXR104918

7. glyceraldehyde-3-phosphate dehydrogenase (NADP+) irreversible
   Glyceraldehyde 3-phosphate + H2O + NADP+ → 3-Phospho-D-glycerate + 2 H+ + NADPH  (cytosol)
   Genes: 6666666.58973.peg.3656

8. Phosphoglycerate Kinase, EC 2.7.2.3
   3-Phospho-D-glycerate + ATP ⇌ 3-Phospho-D-glyceroyl phosphate + ADP  (cytosol)
   Genes: 471871.7.2708_30.peg
   Rhea 14804; KEGG R01512; MetaNetX MNXR102538

9. Glyceraldehyde-3-Phosphate Dehydrogenase, EC 1.2.1.12, 1.2.1.59
   Glyceraldehyde 3-phosphate + NAD+ + phosphate ⇌ 3-Phospho-D-glyceroyl phosphate + H+ + NADH  (cytosol)
   Genes: 6666666.58973.peg.692 or 6666666.58973.peg.1756
   Rhea 10303; KEGG R01061; MetaNetX MNXR100040

10. D-Glyceraldehyde-3-phosphate:NADP+ oxidoreductase(phosphorylating), EC 1.2.1.13, 1.2.1.59
   Glyceraldehyde 3-phosphate + NADP+ + phosphate ⇌ 3-Phospho-D-glyceroyl phosphate + H+ + NADPH  (cytosol)
   Genes: 471871.7.2345_12.peg
   MetaNetX MNXR50925

11. Phosphoglycerate Mutase, EC 5.4.2.1, 5.4.2.11, 5.4.2.12
   D-Glycerate 2-phosphate ⇌ 3-Phospho-D-glycerate  (cytosol)
   Genes: 471871.7.2706_34.peg
   Rhea 15904; KEGG R01518; MetaNetX MNXR102547

12. Fructose-Bisphosphatase, EC 3.1.3.11
   D-Fructose 1,6-bisphosphate + H2O → D-Fructose 6-phosphate + phosphate  (cytosol)
   Genes: 471871.7.1020_10.peg or 471871.7.3136_9.peg
   MetaNetX MNXR99465

13. Glucose-6-Phosphate Isomerase, EC 5.3.1.9
   D-Glucose 6-phosphate ⇌ D-Fructose 6-phosphate  (cytosol)
   Genes: 471871.7.292_27.peg
   MetaNetX MNXR102535

14. phosphoglucomutase, EC 5.4.2.2
   beta D-Glucose 1-phosphate ⇌ beta-D-glucose 6-phosphate  (cytosol)
   Genes: 6666666.58973.peg.2774 or 6666666.58973.peg.2775
   MetaNetX MNXR6562

15. Phosphoglucomutase, EC 5.4.2.2, 5.4.2.5, 5.4.2.8
   D-Glucose 1-phosphate ⇌ D-Glucose 6-phosphate  (cytosol)
   Genes: 6666666.58973.peg.471
   KEGG R08639; MetaNetX MNXR102548

16. Salicin 6 phosphate glucohydrolase, EC 3.2.1.86
   H2O + Salicin 6-phosphate → 2-(Hydroxymethyl)phenol + beta-D-glucose 6-phosphate  (cytosol)
   Genes: 6666666.58973.peg.2082 or 6666666.58973.peg.3720 or 6666666.58973.peg.208
   MetaNetX MNXR54928

17. Arbutin 6-phosphate glucohydrolase, EC 3.2.1.86
   Arbutin 6-phosphate + H2O → D-Glucose 6-phosphate + Hydroquinone  (cytosol)
   Genes: 6666666.58973.peg.2082 or 6666666.58973.peg.3720 or 6666666.58973.peg.208
   MetaNetX MNXR80352

18. Arbutin 6-phosphate glucohydrolase, EC 3.2.1.86
   Arbutin 6-phosphate + H2O → beta-D-glucose 6-phosphate + Hydroquinone  (cytosol)
   Genes: 6666666.58973.peg.2082 or 6666666.58973.peg.3720 or 6666666.58973.peg.208
   MetaNetX MNXR79708

19. alcohol dehydrogenase (ethanol), EC 1.1.1.1, 1.1.1.71
   Ethanol + NAD+ ⇌ Acetaldehyde + H+ + NADH  (cytosol)
   Genes: 6666666.58973.peg.555 or 6666666.58973.peg.3432 or 6666666.58973.peg.3192 or 6666666.58973.peg.2784
   Rhea 25293; KEGG R00754; MetaNetX MNXR95725

20. Aldehyde Dehydrogenase (Acetaldehyde, NAD), EC 1.2.1.3, 1.2.1.5
   Acetaldehyde + H2O + NAD+ → Acetate + 2 H+ + NADH  (cytosol)
   Genes: 6666666.58973.peg.1760
   Rhea 25297; KEGG R00710; MetaNetX MNXR95749

21. 6-phospho-beta-glucosidase, EC 3.2.1.86
   6-Phospho-beta-D-glucosyl-(1,4)-D-glucose + H2O → D-Glucose 6-phosphate + D-glucose  (cytosol)
   Genes: 6666666.58973.peg.2082 or 6666666.58973.peg.3720 or 6666666.58973.peg.208
   MetaNetX MNXR93692

22. Hexokinase (D-Glucose:ATP), EC 2.7.1.1, 2.7.1.2
   ATP + D-glucose → ADP + D-Glucose 6-phosphate + H+  (cytosol)
   Rhea 17828; KEGG R00299; MetaNetX MNXR100612

23. Enolase, EC 4.2.1.11
   D-Glycerate 2-phosphate ⇌ H2O + Phosphoenolpyruvate  (cytosol)
   Genes: 471871.7.2705_3.peg
   Rhea 10167; KEGG R00658; MetaNetX MNXR97932

24. Pyruvate Kinase, EC 2.7.1.40
   ADP + H+ + Phosphoenolpyruvate → ATP + Pyruvate  (cytosol)
   Genes: 471871.7.180_36.peg
   Rhea 18160; KEGG R00200; MetaNetX MNXR103371

25. L-Lactate Dehydrogenase, EC 1.1.1.27
   L-lactate + NAD+ ⇌ H+ + NADH + Pyruvate  (cytosol)
   Genes: 6666666.58973.peg.3352
   Rhea 23447; KEGG R00703; MetaNetX MNXR101040

26. pyruvate dehydrogenase (lipoamide), EC 1.2.4.1
   H+ + lipoamide + Pyruvate → S-Acetyldihydrolipoamide + CO2  (cytosol)

27. pyruvate dehydrogenase (dihydrolipoamide) reversible, EC 2.3.1.12
   S-Acetyldihydrolipoamide + CoA ⇌ Acetyl-CoA + dihydrolipoamide  (cytosol)
   Genes: 6666666.58973.peg.3223
   MetaNetX MNXR55828

28. pyruvate dehydrogenase (dihydrolipoamide dehydrogenase), EC 1.8.1.4
   dihydrolipoamide + NAD+ → H+ + lipoamide + NADH  (cytosol)
   Genes: 6666666.58973.peg.1338 or 6666666.58973.peg.3222
   MetaNetX MNXR55548

29. Pyruvate,phosphate dikinase., EC 2.7.9.1
   ATP + phosphate + Pyruvate → AMP + H+ + Phosphoenolpyruvate + Diphosphate  (cytosol)
   Genes: 6666666.58973.peg.1994
   MetaNetX MNXR4389

30. phosphoenolpyruvate synthase, EC 2.7.9.2
   ATP + H2O + Pyruvate → AMP + 2 H+ + Phosphoenolpyruvate + phosphate  (cytosol)
   Genes: 6666666.58973.peg.2952
   MetaNetX MNXR4414

31. fructose-1-phosphate kinase, EC 2.7.1.56
   ATP + D-Fructose 1-phosphate → ADP + D-Fructose 1,6-bisphosphate + H+  (cytosol)
   Genes: 6666666.58973.peg.3163
   MetaNetX MNXR2301

32. Phosphofructokinase, EC 2.7.1.11
   ATP + D-Tagatose 6-phosphate → ADP + H+ + D-Tagatose 1,6-biphosphate  (cytosol)
   Genes: 6666666.58973.peg.185 or (6666666.58973.peg.2909 and (6666666.58973.peg.3163 or 6666666.58973.peg.2909))
   MetaNetX MNXR4173

33. D-Glyceraldehyde:NAD+ Oxidoreductase Ec:1.2.1.3
   D-Glyceraldehyde + H2O + NAD+ ⇌ D-glycerate + 2 H+ + NADH  (cytosol)
   Genes: 6666666.58973.peg.1760
   MetaNetX MNXR2740

Genes: 6666666.58973.peg.2082, 6666666.58973.peg.3720, 6666666.58973.peg.208, 6666666.58973.peg.555, 6666666.58973.peg.3432, 6666666.58973.peg.3192, 6666666.58973.peg.2784, 6666666.58973.peg.1760, 6666666.58973.peg.3656, 471871.7.2705_3.peg, 471871.7.2742_5.peg, 471871.7.1020_10.peg, 471871.7.3136_9.peg, 6666666.58973.peg.3163, 6666666.58973.peg.300, 6666666.58973.peg.692, 6666666.58973.peg.1756, 471871.7.2345_12.peg, 6666666.58973.peg.3352, 6666666.58973.peg.3223, 6666666.58973.peg.1338, 6666666.58973.peg.3222, 471871.7.179_22.peg, 6666666.58973.peg.185, 6666666.58973.peg.2909, 471871.7.292_27.peg, 471871.7.2708_30.peg, 471871.7.2706_34.peg, 6666666.58973.peg.471, 6666666.58973.peg.2774, 6666666.58973.peg.2775, 6666666.58973.peg.1994, 6666666.58973.peg.2952, 471871.7.180_36.peg, 471871.7.2707_45.peg